One subsystem of filtered-Reactions.tbl (DriesClose/Validation-PaRMMoSaHN), a genome-scale metabolic model of an organism or community that the file does not name: 4 reactions and 5 genes.

reaction | equation | compartment | EC | gene rule | PMID
1-Deoxy-D-xylulose-5-phosphate pyruvate-lyase (carboxylating) | H+ + Pyruvate + Glyceraldehyde3-phosphate => CO2 + 1-deoxy-D-xylulose5-phosphate | cytosol | 2.2.1.7, 4.1.3.37 | HFBJIN_08795 | -
thiazole synthase | 1-deoxy-D-xylulose5-phosphate + C-terminal Gly-NH-CH(2)-C(O)SH residue + Iminoglycine => 2 H2O + (2R,5Z)-4-methyl-5-[2-(phosphonatooxy)ethylidene]-2,5-dihydro-1,3-thiazole-2-carboxylate + C-terminal Gly-Gly residue | cytosol | 2.8.1.10 | HFBJIN_08230 | -
RXN-9787 | L-Cysteine + a [ThiI sulfur-carrier protein]-L-cysteine => L-Alanine + a ThiI persulfide | cytosol | 2.8.1.7 | HFBJIN_06210 or HFBJIN_07315 or HFBJIN_09560 | -
RXN-9788 | 2 Reducedferredoxin + a ThiI persulfide + Adenylated-ThiS-Proteins => AMP + 2 Oxidizedferredoxin + a [ThiI sulfur-carrier protein]-L-cysteine + C-terminal Gly-NH-CH(2)-C(O)SH residue | cytosol | 2.8.1.7 | HFBJIN_06210 or HFBJIN_07315 or HFBJIN_09560 | -

Genes: HFBJIN_08795, HFBJIN_06210, HFBJIN_07315, HFBJIN_09560, HFBJIN_08230

Subsystem: thiazole component of thiamine diphosphate biosynthesis II